A KEGG organism pathway
Organism: Simplicispira suum (Prokaryotes > Bacteria > Betaproteobacteria > Simplicispira)
Derived from the reference map by orthology, which does not show that the pathway is active here.

Reaction sequence 1:
(1) ADP => dADP. dADP + Thioredoxin disulfide + H2O <=> Thioredoxin + ADP (R02017, EC 1.17.4.1). Catalysed by ribonucleoside-diphosphate reductase alpha chain: C6571_09275, C6571_11065; ribonucleoside-diphosphate reductase beta chain: C6571_11060.
(2) dADP <=> dATP. ATP + dADP <=> ADP + dATP (R01137, EC 2.7.4.6). Catalysed by nucleoside-diphosphate kinase: C6571_13915.
(3) New starting compound: GDP => dGDP. dGDP + Thioredoxin disulfide + H2O <=> GDP + Thioredoxin (R02019, EC 1.17.4.1). Catalysed by ribonucleoside-diphosphate reductase alpha chain: C6571_09275, C6571_11065; ribonucleoside-diphosphate reductase beta chain: C6571_11060.
(4) dGDP <=> dGTP. ATP + dGDP <=> ADP + dGTP (R01857, EC 2.7.4.6). Catalysed by nucleoside-diphosphate kinase: C6571_13915.
(5) New starting compound: CDP => dCDP. dCDP + Thioredoxin disulfide + H2O <=> Thioredoxin + CDP (R02024, EC 1.17.4.1). Catalysed by ribonucleoside-diphosphate reductase alpha chain: C6571_09275, C6571_11065; ribonucleoside-diphosphate reductase beta chain: C6571_11060.
(6) dCDP <=> dCTP. ATP + dCDP <=> ADP + dCTP (R02326, EC 2.7.4.6). Catalysed by nucleoside-diphosphate kinase: C6571_13915.
(7) New starting compound: UDP <=> dUDP. dUDP + Thioredoxin disulfide + H2O <=> Thioredoxin + UDP (R02018, EC 1.17.4.1). Catalysed by ribonucleoside-diphosphate reductase alpha chain: C6571_09275, C6571_11065; ribonucleoside-diphosphate reductase beta chain: C6571_11060.
(8) dUDP <=> dUTP. ATP + dUDP <=> ADP + dUTP (R02331, EC 2.7.4.6). Catalysed by nucleoside-diphosphate kinase: C6571_13915.

Reaction sequence 2:
(1) UDP <=> dUDP. Reaction R02018 (C6571_09275, C6571_11065, C6571_11060), as in step 7 of reaction sequence 1.
(2) dUDP <=> dUTP. Reaction R02331 (C6571_13915), as in step 8 of reaction sequence 1.
(3) dUTP => dUMP. dUTP + H2O <=> dUMP + Diphosphate (R02100, EC 3.6.1.23). Catalysed by dUTP diphosphatase: C6571_13650.
(4) dUMP => dTMP. dUMP + 5,10-Methylenetetrahydrofolate <=> Dihydrofolate + dTMP (R02101, EC 2.1.1.45). Catalysed by thymidylate synthase: C6571_15240.
(5) dTMP => dTDP. ATP + dTMP <=> ADP + dTDP (R02094, EC 2.7.4.9). Catalysed by dTMP kinase: C6571_16515.
(6) dTDP <=> dTTP. ATP + dTDP <=> ADP + dTTP (R02093, EC 2.7.4.6). Catalysed by nucleoside-diphosphate kinase: C6571_13915.

Reaction sequence 3:
(1) IMP => Xanthosine 5'-phosphate. IMP + NAD+ + H2O <=> Xanthosine 5'-phosphate + NADH + H+ (R01130, EC 1.1.1.205). Catalysed by IMP dehydrogenase: C6571_14490.
(2) Xanthosine 5'-phosphate => GMP. ATP + Xanthosine 5'-phosphate + Ammonia <=> AMP + Diphosphate + GMP (R01230, EC 6.3.5.2). Catalysed by GMP synthase (glutamine-hydrolysing): C6571_14495. Alternatively: ATP + Xanthosine 5'-phosphate + L-Glutamine + H2O <=> AMP + Diphosphate + GMP + L-Glutamate (R01231, EC 6.3.5.2). Catalysed by GMP synthase (glutamine-hydrolysing): C6571_14495.
(3) GMP <=> GDP. ATP + GMP <=> ADP + GDP (R00332, EC 2.7.4.8). Catalysed by guanylate kinase: C6571_11765.
(4) GDP <=> GTP. ATP + GDP <=> ADP + GTP (R00330, EC 2.7.4.6). Catalysed by nucleoside-diphosphate kinase: C6571_13915.

Reaction sequence 4:
(1) UMP <=> UDP. ATP + UMP <=> ADP + UDP (R00158, EC 2.7.4.22). Catalysed by uridylate kinase: C6571_01110.
(2) UDP <=> UTP. ATP + UDP <=> ADP + UTP (R00156, EC 2.7.4.6). Catalysed by nucleoside-diphosphate kinase: C6571_13915.
(3) UTP => CTP. ATP + UTP + Ammonia <=> ADP + Orthophosphate + CTP (R00571, EC 6.3.4.2). Catalysed by CTP synthase: pyrG (C6571_13550). Alternatively: ATP + UTP + L-Glutamine + H2O <=> ADP + Orthophosphate + CTP + L-Glutamate (R00573, EC 6.3.4.2). Catalysed by CTP synthase: pyrG.
(4) CTP <=> CDP. ATP + CDP <=> ADP + CTP (R00570, EC 2.7.4.6). Catalysed by nucleoside-diphosphate kinase: C6571_13915.

Reaction sequence 5 (genes listed for only part of it):
(1) AMP => IMP. Reaction R00181. No gene is listed for this step.
(2) IMP => Inosine. IMP + H2O <=> Inosine + Orthophosphate (R01126, EC 3.1.3.5). Catalysed by 5'-nucleotidase: C6571_04285; 5'/3'-nucleotidase: C6571_13885.
(3) From the substrate of step 1: AMP => Adenosine. AMP + H2O <=> Adenosine + Orthophosphate (R00183, EC 3.1.3.5). Catalysed by 5'-nucleotidase: C6571_04285; 5'/3'-nucleotidase: C6571_13885.
(4) Adenosine => Inosine. Adenosine + H2O <=> Inosine + Ammonia (R01560, EC 3.5.4.4). Catalysed by purine-nucleoside/S-methyl-5'-thioadenosine phosphorylase / adenosine deaminase: pgeF (C6571_16095).
(5) Inosine <=> Hypoxanthine. Inosine + Orthophosphate <=> Hypoxanthine + alpha-D-Ribose 1-phosphate (R01863, EC 2.4.2.1). Catalysed by purine-nucleoside/S-methyl-5'-thioadenosine phosphorylase / adenosine deaminase: pgeF; purine/pyrimidine-nucleoside phosphorylase: C6571_00850.
(6) Hypoxanthine => Xanthine. Hypoxanthine + NAD+ + H2O <=> Xanthine + NADH + H+ (R01768, EC 1.17.1.4). Catalysed by xanthine dehydrogenase small subunit: xdhA (C6571_12260); xanthine dehydrogenase large subunit: xdhB (C6571_12255).
(7) Xanthine => Urate. Xanthine + NAD+ + H2O <=> Urate + NADH + H+ (R02103, EC 1.17.1.4). Catalysed by xanthine dehydrogenase small subunit: xdhA; xanthine dehydrogenase large subunit: xdhB.

Reaction sequence 6:
(1) GMP => Guanosine. GMP + H2O <=> Guanosine + Orthophosphate (R01227, EC 3.1.3.5). Catalysed by 5'-nucleotidase: C6571_04285; 5'/3'-nucleotidase: C6571_13885.
(2) Guanosine <=> Guanine. Guanosine + Orthophosphate <=> Guanine + alpha-D-Ribose 1-phosphate (R02147, EC 2.4.2.1). Catalysed by purine-nucleoside/S-methyl-5'-thioadenosine phosphorylase / adenosine deaminase: pgeF; purine/pyrimidine-nucleoside phosphorylase: C6571_00850.
(3) Guanine => Xanthine. Guanine + H2O <=> Xanthine + Ammonia (R01676, EC 3.5.4.3). Catalysed by guanine deaminase: guaD (C6571_03610).
(4) Xanthine => Urate. Reaction R02103 (xdhA, xdhB), as in step 7 of reaction sequence 5.

Reaction sequence 7 (genes listed for only part of it):
(1) IMP => N6-(1,2-Dicarboxyethyl)-AMP. GTP + IMP + L-Aspartate <=> GDP + Orthophosphate + N6-(1,2-Dicarboxyethyl)-AMP (R01135, EC 6.3.4.4). Catalysed by adenylosuccinate synthase: C6571_13985.
(2) N6-(1,2-Dicarboxyethyl)-AMP => AMP. N6-(1,2-Dicarboxyethyl)-AMP <=> Fumarate + AMP (R01083, EC 4.3.2.2). Catalysed by adenylosuccinate lyase: C6571_08645.
(3) AMP <=> ADP. Reaction R00127 or R00333. No gene is listed for this step.
(4) ADP <=> ATP. ATP + NDP <=> ADP + Nucleoside triphosphate (R00331, EC 2.7.4.6). Catalysed by nucleoside-diphosphate kinase: C6571_13915.

Further reactions:
* AMP => Adenine. AMP + H2O <=> Adenine + D-Ribose 5-phosphate (R00182, EC 3.2.2.4). Catalysed by AMP nucleosidase: C6571_09530.
* Adenine <=> AMP. AMP + Diphosphate <=> Adenine + 5-Phospho-alpha-D-ribose 1-diphosphate (R00190, EC 2.4.2.7). Catalysed by adenine phosphoribosyltransferase: C6571_07565.
* Adenine => Hypoxanthine. Adenine + H2O <=> Hypoxanthine + Ammonia (R01244, EC 3.5.4.2). Catalysed by adenine deaminase: C6571_12290.
* dGTP => Deoxyguanosine. dGTP + H2O <=> Deoxyguanosine + Triphosphate (R01856, EC 3.1.5.1). Catalysed by dGTPase: C6571_04050.
* dGMP => Deoxyguanosine. dGMP + H2O <=> Deoxyguanosine + Orthophosphate (R01968, EC 3.1.3.5). Catalysed by 5'-nucleotidase: C6571_04285; 5'/3'-nucleotidase: C6571_13885.
* dGMP <=> dGDP. ATP + dGMP <=> ADP + dGDP (R02090, EC 2.7.4.8). Catalysed by guanylate kinase: C6571_11765.
* Cytosine => Uracil. Cytosine + H2O <=> Uracil + Ammonia (R00974, EC 3.5.4.1). Catalysed by cytosine/creatinine deaminase: C6571_00765.
* Uracil => UMP. UMP + Diphosphate <=> Uracil + 5-Phospho-alpha-D-ribose 1-diphosphate (R00966, EC 2.4.2.9). Catalysed by uracil phosphoribosyltransferase: C6571_15430; pyrimidine operon attenuation protein / uracil phosphoribosyltransferase: C6571_11235.
* UMP => Uridine. UMP + H2O <=> Uridine + Orthophosphate (R00963, EC 3.1.3.5). Catalysed by 5'-nucleotidase: C6571_04285; 5'/3'-nucleotidase: C6571_13885.
* Uridine <=> Uracil. Uridine + Orthophosphate <=> Uracil + alpha-D-Ribose 1-phosphate (R01876, EC 2.4.2.2). Catalysed by purine/pyrimidine-nucleoside phosphorylase: C6571_00850.
* CMP => Cytidine. CMP + H2O <=> Cytidine + Orthophosphate (R00511, EC 3.1.3.5). Catalysed by 5'-nucleotidase: C6571_04285; 5'/3'-nucleotidase: C6571_13885.
* Cytidine <=> Cytosine. Cytidine + Orthophosphate <=> Cytosine + alpha-D-Ribose 1-phosphate (R02296, EC 2.4.2.2). Catalysed by purine/pyrimidine-nucleoside phosphorylase: C6571_00850.
* dUMP => dUDP. ATP + dUMP <=> ADP + dUDP (R02098, EC 2.7.4.9). Catalysed by dTMP kinase: C6571_16515.
* dUMP => Deoxyuridine. dUMP + H2O <=> Deoxyuridine + Orthophosphate (R02102, EC 3.1.3.5). Catalysed by 5'-nucleotidase: C6571_04285; 5'/3'-nucleotidase: C6571_13885.
* dCMP => Deoxycytidine. dCMP + H2O <=> Deoxycytidine + Orthophosphate (R01664, EC 3.1.3.5). Catalysed by 5'-nucleotidase: C6571_04285; 5'/3'-nucleotidase: C6571_13885.
* dCTP => dUTP. dCTP + H2O <=> dUTP + Ammonia (R02325, EC 3.5.4.13). Catalysed by dCTP deaminase: C6571_03605.
* dTMP => Thymidine. dTMP + H2O <=> Thymidine + Orthophosphate (R01569, EC 3.1.3.5). Catalysed by 5'-nucleotidase: C6571_04285; 5'/3'-nucleotidase: C6571_13885.
* Thymidine <=> Thymine. Thymidine + Orthophosphate <=> Thymine + 2-Deoxy-D-ribose 1-phosphate (R01570, EC 2.4.2.2, 2.4.2.4). Catalysed by thymidine phosphorylase: C6571_17085; purine/pyrimidine-nucleoside phosphorylase: C6571_00850.
* dTTP => dTMP. dTTP + H2O <=> dTMP + Diphosphate (R11323, EC 3.6.1.-). Catalysed by nucleoside triphosphate pyrophosphatase: C6571_15470.
* Adenosine <=> AMP. ATP + Adenosine <=> ADP + AMP (R00185, EC 2.7.1.20). Catalysed by adenosine kinase: C6571_11050.
* Adenosine <=> Adenine. Adenosine + Orthophosphate <=> Adenine + alpha-D-Ribose 1-phosphate (R01561, EC 2.4.2.1). Catalysed by purine-nucleoside/S-methyl-5'-thioadenosine phosphorylase / adenosine deaminase: pgeF; purine/pyrimidine-nucleoside phosphorylase: C6571_00850.
* Xanthosine 5'-phosphate => Xanthosine. Xanthosine 5'-phosphate + H2O <=> Xanthosine + Orthophosphate (R02719, EC 3.1.3.5). Catalysed by 5'-nucleotidase: C6571_04285; 5'/3'-nucleotidase: C6571_13885.
* Xanthosine <=> Xanthine. Xanthosine + Orthophosphate <=> Xanthine + alpha-D-Ribose 1-phosphate (R02297, EC 2.4.2.1). Catalysed by purine/pyrimidine-nucleoside phosphorylase: C6571_00850.
* ATP => dATP. ATP + Formate <=> dATP + CO2 + H2O (R11634, EC 1.1.98.6). Catalysed by ribonucleoside-triphosphate reductase (formate): C6571_06740.
* GTP => dGTP. GTP + Formate <=> dGTP + CO2 + H2O (R11633, EC 1.1.98.6). Catalysed by ribonucleoside-triphosphate reductase (formate): C6571_06740.
* UTP => UMP. UTP + H2O <=> UMP + Diphosphate (R00662, EC 3.6.1.-). Catalysed by nucleoside triphosphate pyrophosphatase: C6571_15470; UTP pyrophosphatase: C6571_13175.
* UTP => dUTP. UTP + Formate <=> dUTP + CO2 + H2O (R11635, EC 1.1.98.6). Catalysed by ribonucleoside-triphosphate reductase (formate): C6571_06740.
* CTP => CMP. CTP + H2O <=> CMP + Diphosphate (R00515, EC 3.6.1.-). Catalysed by nucleoside triphosphate pyrophosphatase: C6571_15470.
* CTP => dCTP. CTP + Formate <=> dCTP + CO2 + H2O (R11636, EC 1.1.98.6). Catalysed by ribonucleoside-triphosphate reductase (formate): C6571_06740.
* XTP => Xanthosine 5'-phosphate. XTP + H2O <=> Xanthosine 5'-phosphate + Diphosphate (R02720, EC 3.6.1.66). Catalysed by XTP/dITP diphosphohydrolase: rdgB (C6571_11790).
* dIDP <=> dITP. ATP + dIDP <=> ADP + dITP (R03530, EC 2.7.4.6). Catalysed by nucleoside-diphosphate kinase: C6571_13915.
* dITP => 2'-Deoxyinosine 5'-phosphate. dITP + H2O <=> 2'-Deoxyinosine 5'-phosphate + Diphosphate (R03531, EC 3.6.1.66). Catalysed by XTP/dITP diphosphohydrolase: rdgB.
* 2'-Deoxyinosine 5'-phosphate => Deoxyinosine. 2'-Deoxyinosine 5'-phosphate + H2O <=> Deoxyinosine + Orthophosphate (R12958, EC 3.1.3.5). Catalysed by 5'-nucleotidase: C6571_04285; 5'/3'-nucleotidase: C6571_13885.
* IDP <=> ITP. ATP + IDP <=> ADP + ITP (R00722, EC 2.7.4.6). Catalysed by nucleoside-diphosphate kinase: C6571_13915.
* dAMP => Deoxyadenosine. dAMP + H2O <=> Deoxyadenosine + Orthophosphate (R02088, EC 3.1.3.5). Catalysed by 5'-nucleotidase: C6571_04285; 5'/3'-nucleotidase: C6571_13885.

Name of this pathway: Nucleotide metabolism - Simplicispira suum
KEGG pathway simp01232
Class: Pathway map

Modules complete in this genome:
* Guanine ribonucleotide biosynthesis, IMP => GDP,GTP (M00050)
* Pyrimidine ribonucleotide biosynthesis, UMP => UDP/UTP,CDP/CTP (M00052)
* Deoxyribonucleotide biosynthesis, ADP/GDP/CDP/UDP => dATP/dGTP/dCTP/dUTP (M00053)
* Pyrimidine deoxyribonucleotide biosynthesis, UDP => dTTP (M00938)
* Guanine ribonucleotide degradation, GMP => Urate (M00959)
* Adenine ribonucleotide degradation, AMP => Urate (M00958)
